peptidoglycan biosynthesis III (mycobacteria) in Bifidobacterium longum NCC2705
Subsystem of Generated by homology with MetaCyc database (JunGeng/Microbiota-D3), a genome-scale metabolic model of Bifidobacterium longum NCC2705. It holds 4 reactions and 3 genes.

1. phospho-N-acetylmuramoyl-pentapeptide-transferase
   UDP-N-acetyl-alpha-D-muramoyl-L-alanyl-gamma-D-glutamyl-meso-2,6-diaminopimeloyl-D-alanyl-D-alanine + trans,octacis-decaprenyl phosphate => decaprenyl-diphospho-N-acetylmuramoyl-pentapeptide + UMP  (system)
   Genes: NP_696484.1

2. UDP-N-acetylglucosamine--N-acetylmuramyl-(pentapeptide) pyrophosphoryl-decaprenol N-acetylglucosamine transferase, EC 2.4.1.227
   decaprenyl-diphospho-N-acetylmuramoyl-pentapeptide + UDP-N-acetyl-alpha-D-glucosamine => decaprenyl-pyrophosphoryl-(N-acetylglucosamine)-N-acetylmuramyl-(pentapeptide) + H+ + UDP  (system)
   Genes: NP_696487.1

3. peptidoglycan glycosyltransferase
   2 decaprenyl-pyrophosphoryl-(N-acetylglucosamine)-N-acetylmuramyl-(pentapeptide) => mono-trans,octa-cis-decaprenyl diphosphate + a peptidoglycan dimer (mycobacteria) + H+  (system)
   Genes: NP_696386.1

4. peptidoglycan transglycosylase/D,D transpeptidase
   2 a peptidoglycan dimer (mycobacteria) + 4 H2O => mono-trans,octa-cis-decaprenyl diphosphate + a peptidoglycan with D,D cross-links (mycobacteria) + 4 D-alanine + H+  (system)
   Genes: NP_696386.1
   Evidence: PMID 11555614